One subsystem of Leaf187 (apachecolab/GEM-Generation-Pipeline), a genome-scale metabolic model of an organism or community that the file does not name: 9 reactions and 9 genes.

1. Acetolactate decarboxylase, EC 4.1.1.5
   (S)-2-Acetolactate + H+ → R Acetoin + CO_2  (cytosol)
   Genes: WP_055968799.1
   Rhea 21580, 21581; KEGG R02948; MetaNetX MNXR95270

2. Acetoin dehydrogenase, EC 1.1.1.303
   R Acetoin + NAD+ → Diacetyl + H+ + NADH  (cytosol)
   Genes: WP_023468374.1
   Rhea 22900, 22901; KEGG R02855; MetaNetX MNXR95419

3. R R  butanediol dehydrogenase, EC 1.1.1.4
   R R 2 3 Butanediol + NAD+ ⇌ R Acetoin + H+ + NADH  (cytosol)
   Genes: WP_055968404.1
   KEGG R02946; MetaNetX MNXR96327

4. 3-HYDROXYBUTYRATE-DEHYDROGENASE-RXN, EC 1.1.1.30
   (R)-3-Hydroxybutanoate + NAD+ ⇌ Acetoacetate + H+ + NADH  (cytosol)
   Genes: WP_055969587.1
   Rhea 20521, 20522; KEGG R01361; MetaNetX MNXR96232

5. Butyrate kinase, EC 2.7.2.7
   ATP + Butyrate (n-C4:0) ⇌ ADP + Butanoyl phosphate  (cytosol)
   Genes: WP_055966846.1
   KEGG R01688; MetaNetX MNXR96349

6. Phosphate butyryltransferase, EC 2.3.1.19
   Butanoyl-CoA + Phosphate ⇌ Butanoyl phosphate + CoA  (cytosol)
   Genes: WP_041255026.1 or WP_055969917.1
   Rhea 20892, 20893; KEGG R01174; MetaNetX MNXR145910

7. Acyl-CoA dehydrogenase (butanoyl-CoA), EC 1.3.1.44, 1.3.1.9, 1.3.99.2
   Crotonoyl-CoA + H+ + NADH → Butanoyl-CoA + NAD+  (cytosol)
   Genes: WP_035396370.1
   KEGG R01171; MetaNetX MNXR152811

8. Acyl-CoA dehydrogenase (butanoyl-CoA), EC 1.3.3.6, 1.3.8.1, 1.3.8.7, 1.3.99.-, 1.3.99.3
   Butanoyl-CoA + FAD → Crotonoyl-CoA + FADH2  (cytosol)
   Rhea 24004, 24005; KEGG R01175; MetaNetX MNXR192394

9. Acyl-CoA dehydrogenase (butanoyl-CoA)
   Crotonoyl-CoA + FADH2 → Butanoyl-CoA + FAD  (cytosol)
   Genes: WP_035396582.1
   KEGG R01175; MetaNetX MNXR192394

Subsystem: Butanoate metabolism